One subsystem of SRR9221915.asm1 (Gibbons-Lab/2021_microbiome_course_data), a genome-scale metabolic model of an organism or community that the file does not name: 4 reactions and 5 genes.
The model file names no subsystems; reactions are grouped by the subsystem or pathway that their identifiers have in BiGG, VMH, KEGG or MetaCyc, so a group may be only a fragment of its pathway.

1. Malic enzyme (NAD), EC 1.1.1.38, 1.1.1.39
   L-Malate + NAD+ -> CO2 + NADH + Pyruvate  (cytosol)
   Genes: k141_50_5
   Rhea 12653, 12654; KEGG R00214; MetaNetX MNXR101446

2. Malic enzyme (NADP), EC 1.1.1.40
   L-Malate + NADP+ -> CO2 + NADPH + Pyruvate  (cytosol)
   Genes: k141_50_5
   Rhea 18253, 18254; KEGG R00216; MetaNetX MNXR101443

3. Inorganic diphosphatase, EC 3.6.1.1
   H2O + Diphosphate -> H+ + 2 Phosphate  (cytosol)
   Genes: k141_19_108 or k141_39_303 or k141_39_335 or k141_62_71
   Rhea 24576, 24577; KEGG R00004; MetaNetX MNXR100808

4. Inorganic triphosphatase, EC 3.6.1.25
   H2O + Inorganic triphosphate -> H+ + Phosphate + Diphosphate  (cytosol)
   Genes: k141_39_303 or k141_62_71
   Rhea 14157, 14158; KEGG R00138; MetaNetX MNXR103069

Genes: k141_50_5, k141_19_108, k141_39_303, k141_39_335, k141_62_71

Subsystem: Anaplerotic Reactions